Pathway: Phenylalanine metabolism - Dehalococcoides mccartyi DCMB5
KEGG pathway dmd00360
Organism: Dehalococcoides mccartyi DCMB5 (Prokaryotes > Bacteria > Chloroflexota > Dehalococcoides)
Genes are placed on KEGG's reference pathway by orthology. The organism may not use every step.
Class: Metabolism > Amino acid metabolism

## Reactions
- Phenylacetic acid => Phenylacetyl-CoA. ATP + Phenylacetic acid + CoA <=> AMP + Diphosphate + Phenylacetyl-CoA (R02539, EC 6.2.1.30). Catalysed by phenylacetate-CoA ligase: paaK (dcmb_951).
- Phenylacetyl-CoA => Phenylacetic acid. Phenylacetyl-CoA + H2O <=> Phenylacetic acid + CoA (R09840, EC 3.1.2.-). Catalysed by acyl-CoA thioesterase: dcmb_871.
- Phenylpyruvate <=> L-Phenylalanine. L-Phenylalanine + 2-Oxoglutarate <=> Phenylpyruvate + L-Glutamate (R00694, EC 2.6.1.9). Catalysed by histidinol-phosphate aminotransferase: cobD (dcmb_658), hisC (dcmb_810).
